Pentose and glucuronate interconversions in an organism or community that the file does not name
Subsystem of S67_minglc_871_04-11-2021 (andreas-wagner-uzh/community-assembly-2022), a genome-scale metabolic model of an organism or community that the file does not name. It holds 5 reactions.
The model file names no subsystems; reactions are grouped by the subsystem or pathway that their identifiers have in BiGG, VMH, KEGG or MetaCyc, so a group may be only a fragment of its pathway.

reaction | equation | compartment | EC | gene rule | PMID
R02441: L-Arabitol:NAD+ 2-oxidoreductase (L-ribulose-forming) | NAD + L-Lyxitol => NADH + H+ + L-Ribulose | cytosol | - | - | -
R05831: xylitol:NAD oxidoreductase | NAD + Xylitol => NADH + H+ + xylu-L | cytosol | - | - | -
R01896: Xylitol:NAD+ 2-oxidoreductase (D-xylulose-forming) | NAD + Xylitol <=> NADH + H+ + xylu-D | cytosol | - | - | -
R01430: D-xylose:NADP+ 1-oxidoreductase | NADP + xyl-D <=> NADPH + H+ + D-Xylonolactone | cytosol | - | - | -
R01481: L-Gulonate:NADP+ 6-oxidoreductase | NADP + Gulonate <=> NADPH + H+ + glcur | cytosol | - | - | -